A KEGG organism pathway
Organism: Paralysiella testudinis (Prokaryotes > Bacteria > Betaproteobacteria > Paralysiella)
The steps and any description are KEGG's general ones. This genome's genes are matched to them by orthology.

[Reaction sequence 1]
1. beta-D-Glucose 6-phosphate => D-Glucono-1,5-lactone 6-phosphate. beta-D-Glucose 6-phosphate + NADP+ <=> D-Glucono-1,5-lactone 6-phosphate + NADPH + H+ (R02736, EC 1.1.1.363, 1.1.1.49). Catalysed by glucose-6-phosphate 1-dehydrogenase: zwf (JQU52_06160). Alternatively: beta-D-Glucose 6-phosphate + NAD+ <=> D-Glucono-1,5-lactone 6-phosphate + NADH + H+ (R10907, EC 1.1.1.363). Catalysed by glucose-6-phosphate 1-dehydrogenase: zwf.
2. D-Glucono-1,5-lactone 6-phosphate => 6-Phospho-D-gluconate. D-Glucono-1,5-lactone 6-phosphate + H2O <=> 6-Phospho-D-gluconate (R02035, EC 3.1.1.31). Catalysed by 6-phosphogluconolactonase: pgl (JQU52_06165).
3. 6-Phospho-D-gluconate => D-Ribulose 5-phosphate. 6-Phospho-D-gluconate + NADP+ <=> D-Ribulose 5-phosphate + CO2 + NADPH + H+ (R01528, EC 1.1.1.44). Catalysed by 6-phosphogluconate dehydrogenase: gnd (JQU52_03110). Alternatively: 6-Phospho-D-gluconate + NAD+ <=> D-Ribulose 5-phosphate + CO2 + NADH + H+ (R10221, EC 1.1.1.343). Catalysed by 6-phosphogluconate dehydrogenase: gnd.
4. D-Ribulose 5-phosphate <=> D-Xylulose 5-phosphate (R01529, EC 5.1.3.1). Catalysed by ribulose-phosphate 3-epimerase: rpe (JQU52_13370).
5. From the product of step 3: D-Ribulose 5-phosphate <=> D-Ribose 5-phosphate. D-Ribose 5-phosphate <=> D-Ribulose 5-phosphate (R01056, EC 5.3.1.6). Catalysed by ribose 5-phosphate isomerase A: rpiA (JQU52_06190).
6. D-Ribose 5-phosphate + D-Xylulose 5-phosphate <=> Sedoheptulose 7-phosphate + D-Glyceraldehyde 3-phosphate. Sedoheptulose 7-phosphate + D-Glyceraldehyde 3-phosphate <=> D-Ribose 5-phosphate + D-Xylulose 5-phosphate (R01641, EC 2.2.1.1). Catalysed by transketolase: tkt (JQU52_09970).
7. Sedoheptulose 7-phosphate + D-Glyceraldehyde 3-phosphate <=> D-Erythrose 4-phosphate + D-Fructose 6-phosphate (R08575, EC 2.2.1.2). Catalysed by transaldolase: tal (JQU52_00565).
8. D-Erythrose 4-phosphate + D-Xylulose 5-phosphate <=> D-Fructose 6-phosphate + D-Glyceraldehyde 3-phosphate. D-Fructose 6-phosphate + D-Glyceraldehyde 3-phosphate <=> D-Erythrose 4-phosphate + D-Xylulose 5-phosphate (R01067, EC 2.2.1.1). Catalysed by transketolase: tkt.
9. D-Fructose 6-phosphate <=> alpha-D-Glucose 6-phosphate. alpha-D-Glucose 6-phosphate <=> D-Fructose 6-phosphate (R13199, EC 5.3.1.9). Catalysed by glucose-6-phosphate isomerase: pgi (JQU52_00920), pgi (JQU52_06185).
10. alpha-D-Glucose 6-phosphate <=> beta-D-Glucose 6-phosphate (R02739, EC 5.3.1.9). Catalysed by glucose-6-phosphate isomerase: pgi.

[Reaction sequence 2]
1. Acetyl-CoA + Oxaloacetate <=> Citrate. Citrate + CoA <=> Acetyl-CoA + H2O + Oxaloacetate (R00351, EC 2.3.3.1, 2.3.3.5). Catalysed by citrate synthase: gltA (JQU52_08435); 2-methylcitrate synthase: prpC (JQU52_07675).
2. Citrate => Isocitrate. Citrate <=> cis-Aconitate + H2O (R01325, EC 4.2.1.3). Catalysed by aconitate hydratase 2 / 2-methylisocitrate dehydratase: acnB (JQU52_10310). Then: Isocitrate <=> cis-Aconitate + H2O (R01900, EC 4.2.1.3). Catalysed by aconitate hydratase 2 / 2-methylisocitrate dehydratase: acnB. Alternatively: Citrate <=> Isocitrate (R01324, EC 4.2.1.3). Catalysed by aconitate hydratase 2 / 2-methylisocitrate dehydratase: acnB.
3. Isocitrate => 2-Oxoglutarate. Isocitrate + NADP+ <=> Oxalosuccinate + NADPH + H+ (R01899, EC 1.1.1.42). Catalysed by isocitrate dehydrogenase: icd (JQU52_13170). Then: Oxalosuccinate <=> 2-Oxoglutarate + CO2 (R00268, EC 1.1.1.42). Catalysed by isocitrate dehydrogenase: icd. Alternatively: Isocitrate + NADP+ <=> 2-Oxoglutarate + CO2 + NADPH + H+ (R00267, EC 1.1.1.42). Catalysed by isocitrate dehydrogenase: icd.
4. 2-Oxoglutarate + Enzyme N6-(lipoyl)lysine => [Dihydrolipoyllysine-residue succinyltransferase] S-succinyldihydrolipoyllysine. 2-Oxoglutarate + Thiamin diphosphate <=> 3-Carboxy-1-hydroxypropyl-ThPP + CO2 (R00621, EC 1.2.4.2). Catalysed by 2-oxoglutarate dehydrogenase E1 component: JQU52_08440. Then: 3-Carboxy-1-hydroxypropyl-ThPP + Enzyme N6-(lipoyl)lysine <=> [Dihydrolipoyllysine-residue succinyltransferase] S-succinyldihydrolipoyllysine + Thiamin diphosphate (R03316, EC 1.2.4.2). Catalysed by 2-oxoglutarate dehydrogenase E1 component: JQU52_08440. Alternatively: 2-Oxoglutarate + Enzyme N6-(lipoyl)lysine <=> [Dihydrolipoyllysine-residue succinyltransferase] S-succinyldihydrolipoyllysine + CO2 (R01700, EC 1.2.4.2). Catalysed by 2-oxoglutarate dehydrogenase E1 component: JQU52_08440.
5. [Dihydrolipoyllysine-residue succinyltransferase] S-succinyldihydrolipoyllysine => Succinyl-CoA + Enzyme N6-(dihydrolipoyl)lysine. Succinyl-CoA + Enzyme N6-(dihydrolipoyl)lysine <=> CoA + [Dihydrolipoyllysine-residue succinyltransferase] S-succinyldihydrolipoyllysine (R02570, EC 2.3.1.61). Catalysed by 2-oxoglutarate dehydrogenase E2 component (dihydrolipoamide succinyltransferase): odhB (JQU52_08445).
6. Enzyme N6-(dihydrolipoyl)lysine => Enzyme N6-(lipoyl)lysine. Enzyme N6-(dihydrolipoyl)lysine + NAD+ <=> Enzyme N6-(lipoyl)lysine + NADH + H+ (R07618, EC 1.8.1.4). Catalysed by dihydrolipoyl dehydrogenase: lpdA (JQU52_08465), JQU52_09760, lpdA (JQU52_11290).
7. Succinyl-CoA <=> Succinate. ATP + Succinate + CoA <=> ADP + Orthophosphate + Succinyl-CoA (R00405, EC 6.2.1.5). Catalysed by succinyl-CoA synthetase alpha subunit: sucD (JQU52_08515); succinyl-CoA synthetase beta subunit: sucC (JQU52_08510).
8. Succinate <=> Fumarate. Quinone + Succinate <=> Hydroquinone + Fumarate (R02164, EC 1.3.5.1). Catalysed by succinate dehydrogenase flavoprotein subunit: JQU52_08420; succinate dehydrogenase iron-sulfur subunit: JQU52_08425; succinate dehydrogenase cytochrome b subunit: sdhC (JQU52_08410); succinate dehydrogenase membrane anchor subunit: sdhD (JQU52_08415).
9. Fumarate <=> (S)-Malate. (S)-Malate <=> Fumarate + H2O (R01082, EC 4.2.1.2). Catalysed by fumarate hydratase, class I: JQU52_10320.
10. (S)-Malate <=> Oxaloacetate. (S)-Malate + NAD+ <=> Oxaloacetate + NADH + H+ (R00342, EC 1.1.1.37). Catalysed by malate dehydrogenase: JQU52_08400.

[Reaction sequence 3]
1. Oxaloacetate + Propanoyl-CoA <=> 2-Methylcitrate. 2-Methylcitrate + CoA <=> Propanoyl-CoA + Oxaloacetate + H2O (R00931, EC 2.3.3.5). Catalysed by 2-methylcitrate synthase: prpC.
2. 2-Methylcitrate => 2-Methyl-trans-aconitate. 2-Methylcitrate <=> 2-Methyl-trans-aconitate + H2O (R11263, EC 4.2.1.117). Catalysed by 2-methylcitrate dehydratase (2-methyl-trans-aconitate forming): acnD (JQU52_07655).
3. 2-Methyl-trans-aconitate <=> (Z)-But-2-ene-1,2,3-tricarboxylate (R11264, EC 5.3.3.-). Catalysed by 2-methylaconitate isomerase: prpF (JQU52_12485).
4. (Z)-But-2-ene-1,2,3-tricarboxylate <=> (2S,3R)-3-Hydroxybutane-1,2,3-tricarboxylate. (2S,3R)-3-Hydroxybutane-1,2,3-tricarboxylate <=> (Z)-But-2-ene-1,2,3-tricarboxylate + H2O (R04425, EC 4.2.1.99). Catalysed by aconitate hydratase 2 / 2-methylisocitrate dehydratase: acnB.
5. (2S,3R)-3-Hydroxybutane-1,2,3-tricarboxylate <=> Succinate. (2S,3R)-3-Hydroxybutane-1,2,3-tricarboxylate <=> Pyruvate + Succinate (R00409, EC 4.1.3.30). Catalysed by isocitrate/methylisocitrate lyase: JQU52_03025; methylisocitrate lyase: prpB (JQU52_07685).
6. Succinate <=> Fumarate. Reaction R02164 (JQU52_08420, JQU52_08425, sdhC, sdhD), as in step 8 of reaction sequence 2.
7. Fumarate <=> (S)-Malate. Reaction R01082 (JQU52_10320), as in step 9 of reaction sequence 2.
8. (S)-Malate <=> Oxaloacetate. Reaction R00342 (JQU52_08400), as in step 10 of reaction sequence 2.

[Reaction sequence 4]
1. Acetyl-CoA + Oxaloacetate <=> Citrate. Reaction R00351 (gltA, prpC), as in step 1 of reaction sequence 2.
2. Citrate => cis-Aconitate. Reaction R01325 (acnB), as in step 2 of reaction sequence 2.
3. cis-Aconitate => Isocitrate. Reaction R01900 (acnB), as in step 2 of reaction sequence 2.
4. Isocitrate => Glyoxylate. Isocitrate <=> Succinate + Glyoxylate (R00479, EC 4.1.3.1). Catalysed by isocitrate/methylisocitrate lyase: JQU52_03025.
5. Acetyl-CoA + Glyoxylate <=> (S)-Malate. (S)-Malate + CoA <=> Acetyl-CoA + H2O + Glyoxylate (R00472, EC 2.3.3.9). Catalysed by malate synthase: JQU52_14560.
6. (S)-Malate <=> Oxaloacetate. Reaction R00342 (JQU52_08400), as in step 10 of reaction sequence 2.

[Reaction sequence 5]
1. beta-D-Glucose 6-phosphate => D-Glucono-1,5-lactone 6-phosphate. Reaction R02736 (zwf), as in step 1 of reaction sequence 1.
2. D-Glucono-1,5-lactone 6-phosphate => 6-Phospho-D-gluconate. Reaction R02035 (pgl), as in step 2 of reaction sequence 1.
3. 6-Phospho-D-gluconate => 2-Dehydro-3-deoxy-6-phospho-D-gluconate. 6-Phospho-D-gluconate <=> 2-Dehydro-3-deoxy-6-phospho-D-gluconate + H2O (R02036, EC 4.2.1.12). Catalysed by phosphogluconate dehydratase: JQU52_06155.
4. 2-Dehydro-3-deoxy-6-phospho-D-gluconate <=> D-Glyceraldehyde 3-phosphate + Pyruvate (R05605, EC 4.1.2.14). Catalysed by 2-dehydro-3-deoxyphosphogluconate aldolase / (4S)-4-hydroxy-2-oxoglutarate aldolase: JQU52_06150.

[Reaction sequence 6]
1. Glycine + Lipoylprotein <=> [Protein]-S8-aminomethyldihydrolipoyllysine + CO2 (R03425, EC 1.4.4.2). Catalysed by glycine cleavage system P protein (glycine dehydrogenase): gcvP (JQU52_12730).
2. [Protein]-S8-aminomethyldihydrolipoyllysine + Tetrahydrofolate <=> Dihydrolipoylprotein + 5,10-Methylenetetrahydrofolate + Ammonia (R04125, EC 2.1.2.10). Catalysed by glycine cleavage system T protein (aminomethyltransferase): gcvT (JQU52_12790).
3. Dihydrolipoylprotein => Lipoylprotein. Dihydrolipoylprotein + NAD+ <=> Lipoylprotein + NADH + H+ (R03815, EC 1.8.1.4). Catalysed by dihydrolipoyl dehydrogenase: lpdA, JQU52_09760.
4. From the substrate of step 2: Glycine + Tetrahydrofolate => Ammonia + 5,10-Methylenetetrahydrofolate. Glycine + Tetrahydrofolate + NAD+ <=> 5,10-Methylenetetrahydrofolate + Ammonia + CO2 + NADH + H+ (R01221, EC 1.4.1.27). Catalysed by glycine cleavage system P protein (glycine dehydrogenase): gcvP; dihydrolipoyl dehydrogenase: lpdA, JQU52_09760; glycine cleavage system T protein (aminomethyltransferase): gcvT; glycine cleavage system H protein: gcvH (JQU52_12785).

[Reaction sequence 7]
1. L-Serine => O-Acetyl-L-serine. L-Serine + Acetyl-CoA <=> O-Acetyl-L-serine + CoA (R00586, EC 2.3.1.30). Catalysed by serine O-acetyltransferase: cysE (JQU52_02625).
2. O-Acetyl-L-serine + Hydrogen sulfide => L-Cysteine. O-Acetyl-L-serine + Hydrogen sulfide <=> L-Cysteine + Acetate (R00897, EC 2.5.1.47). Catalysed by cysteine synthase: cysK (JQU52_09365).

[Reaction sequence 8]
1. Acetyl-CoA <=> Acetyl phosphate. Acetyl-CoA + Orthophosphate <=> CoA + Acetyl phosphate (R00230, EC 2.3.1.8). Catalysed by phosphate acetyltransferase: pta (JQU52_14495).
2. Acetyl phosphate <=> Acetate. ATP + Acetate <=> ADP + Acetyl phosphate (R00315, EC 2.7.2.1). Catalysed by acetate kinase: JQU52_02495, JQU52_10940.

[Reaction sequence 9 (genes listed for only part of it)]
1. CO2 + D-Ribulose 1,5-bisphosphate => 3-Phospho-D-glycerate. Reaction R00024. No gene is listed for this step.
2. 3-Phospho-D-glycerate <=> 3-Phospho-D-glyceroyl phosphate. ATP + 3-Phospho-D-glycerate <=> ADP + 3-Phospho-D-glyceroyl phosphate (R01512, EC 2.7.2.3). Catalysed by phosphoglycerate kinase: JQU52_13610.
3. 3-Phospho-D-glyceroyl phosphate <=> D-Glyceraldehyde 3-phosphate. D-Glyceraldehyde 3-phosphate + Orthophosphate + NAD+ <=> 3-Phospho-D-glyceroyl phosphate + NADH + H+ (R01061, EC 1.2.1.12). Catalysed by glyceraldehyde 3-phosphate dehydrogenase (phosphorylating): gap (JQU52_04650).
4. D-Glyceraldehyde 3-phosphate <=> Glycerone phosphate (R01015, EC 5.3.1.1). Catalysed by triosephosphate isomerase (TIM): JQU52_13800.
5. D-Glyceraldehyde 3-phosphate + Glycerone phosphate <=> D-Fructose 1,6-bisphosphate. D-Fructose 1,6-bisphosphate <=> Glycerone phosphate + D-Glyceraldehyde 3-phosphate (R01068, EC 4.1.2.13). Catalysed by fructose-bisphosphate aldolase, class II: JQU52_05170.
6. D-Fructose 1,6-bisphosphate => D-Fructose 6-phosphate. D-Fructose 1,6-bisphosphate + H2O <=> D-Fructose 6-phosphate + Orthophosphate (R00762, EC 3.1.3.11). Catalysed by fructose-1,6-bisphosphatase I: JQU52_11415.
7. D-Fructose 6-phosphate + D-Glyceraldehyde 3-phosphate <=> D-Erythrose 4-phosphate + D-Xylulose 5-phosphate. Reaction R01067 (tkt), as in step 8 of reaction sequence 1.
8. D-Erythrose 4-phosphate + Glycerone phosphate => Sedoheptulose 1,7-bisphosphate. Sedoheptulose 1,7-bisphosphate <=> Glycerone phosphate + D-Erythrose 4-phosphate (R01829, EC 4.1.2.13). Catalysed by fructose-bisphosphate aldolase, class II: JQU52_05170.
9. From the product of step 7: D-Erythrose 4-phosphate + D-Fructose 6-phosphate <=> Sedoheptulose 7-phosphate + D-Glyceraldehyde 3-phosphate. Reaction R08575 (tal), as in step 7 of reaction sequence 1.
10. From the product of step 8: Sedoheptulose 1,7-bisphosphate => Sedoheptulose 7-phosphate. Reaction R01845. No gene is listed for this step.
11. Sedoheptulose 7-phosphate + D-Glyceraldehyde 3-phosphate <=> D-Ribose 5-phosphate + D-Xylulose 5-phosphate. Reaction R01641 (tkt), as in step 6 of reaction sequence 1.
12. D-Ribose 5-phosphate <=> D-Ribulose 5-phosphate. Reaction R01056 (rpiA), as in step 5 of reaction sequence 1.
13. From the product of step 11: D-Xylulose 5-phosphate <=> D-Ribulose 5-phosphate. Reaction R01529 (rpe), as in step 4 of reaction sequence 1.
14. D-Ribulose 5-phosphate => D-Ribulose 1,5-bisphosphate. Reaction R01523. No gene is listed for this step.

[Reaction sequence 10 (genes listed for only part of it)]
1. alpha-D-Glucose => alpha-D-Glucose 6-phosphate. ATP + alpha-D-Glucose <=> ADP + alpha-D-Glucose 6-phosphate (R01786, EC 2.7.1.2). Catalysed by glucokinase: JQU52_06170.
2. alpha-D-Glucose 6-phosphate <=> D-Fructose 6-phosphate. Reaction R13199 (pgi), as in step 9 of reaction sequence 1.
3. D-Fructose 6-phosphate => D-Fructose 1,6-bisphosphate. Reaction R00756 or R05805. No gene is listed for this step.
4. D-Fructose 1,6-bisphosphate <=> Glycerone phosphate + D-Glyceraldehyde 3-phosphate. Reaction R01068 (JQU52_05170), as in step 5 of reaction sequence 9.
5. Glycerone phosphate <=> D-Glyceraldehyde 3-phosphate. Reaction R01015 (JQU52_13800), as in step 4 of reaction sequence 9.
6. D-Glyceraldehyde 3-phosphate <=> 3-Phospho-D-glyceroyl phosphate. Reaction R01061 (gap), as in step 3 of reaction sequence 9.
7. 3-Phospho-D-glyceroyl phosphate <=> 3-Phospho-D-glycerate. Reaction R01512 (JQU52_13610), as in step 2 of reaction sequence 9.
8. 3-Phospho-D-glycerate <=> 2-Phospho-D-glycerate. 2-Phospho-D-glycerate <=> 3-Phospho-D-glycerate (R01518, EC 5.4.2.12). Catalysed by 2,3-bisphosphoglycerate-independent phosphoglycerate mutase: JQU52_11320.
9. 2-Phospho-D-glycerate <=> Phosphoenolpyruvate. 2-Phospho-D-glycerate <=> Phosphoenolpyruvate + H2O (R00658, EC 4.2.1.11). Catalysed by enolase 1/2/3: eno (JQU52_14060).
10. Phosphoenolpyruvate => Pyruvate. Reaction R00200. No gene is listed for this step.

[Reaction sequence 11 (genes listed for only part of it)]
1. Glycine => L-Serine. 5,10-Methylenetetrahydrofolate + Glycine + H2O <=> Tetrahydrofolate + L-Serine (R00945, EC 2.1.2.1). Catalysed by glycine hydroxymethyltransferase: JQU52_06955.
2. L-Serine => Hydroxypyruvate. Reaction R00588. No gene is listed for this step.
3. Hydroxypyruvate => D-Glycerate. D-Glycerate + NAD+ <=> Hydroxypyruvate + NADH + H+ (R01388, EC 1.1.1.29). Catalysed by glycerate dehydrogenase: JQU52_03115.
4. D-Glycerate => 2-Phospho-D-glycerate. Reaction R08572. No gene is listed for this step.
5. 2-Phospho-D-glycerate <=> Phosphoenolpyruvate. Reaction R00658 (eno), as in step 9 of reaction sequence 10.
6. Phosphoenolpyruvate => Oxaloacetate. Orthophosphate + Oxaloacetate <=> H2O + Phosphoenolpyruvate + CO2 (R00345, EC 4.1.1.31). Catalysed by phosphoenolpyruvate carboxylase: ppc (JQU52_13755).
7. Oxaloacetate <=> (S)-Malate. Reaction R00342 (JQU52_08400), as in step 10 of reaction sequence 2.
8. (S)-Malate => L-Malyl-CoA. Reaction R01256. No gene is listed for this step.
9. L-Malyl-CoA <=> Glyoxylate. Reaction R00473. No gene is listed for this step.
10. Glyoxylate => Glycine. Reaction R00588. No gene is listed for this step.

[Reaction sequence 12 (genes listed for only part of it)]
1. 3-Phospho-D-glycerate => 3-Phosphonooxypyruvate. Reaction R01513. No gene is listed for this step.
2. 3-Phosphonooxypyruvate => O-Phospho-L-serine. O-Phospho-L-serine + 2-Oxoglutarate <=> 3-Phosphonooxypyruvate + L-Glutamate (R04173, EC 2.6.1.52). Catalysed by phosphoserine aminotransferase: serC (JQU52_08955).
3. O-Phospho-L-serine => L-Serine. O-Phospho-L-serine + H2O <=> L-Serine + Orthophosphate (R00582, EC 3.1.3.3). Catalysed by phosphoserine phosphatase: serB (JQU52_14240).

[Further reactions]
Acetyl-CoA => Malonyl-CoA. ATP + Acetyl-CoA + HCO3- <=> ADP + Orthophosphate + Malonyl-CoA (R00742, EC 6.4.1.2). Catalysed by acetyl-CoA carboxylase, biotin carboxylase subunit: JQU52_01345, accC (JQU52_07465); acetyl-CoA carboxylase carboxyl transferase subunit alpha: JQU52_07510; acetyl-CoA carboxylase carboxyl transferase subunit beta: JQU52_08260; acetyl-CoA carboxylase biotin carboxyl carrier protein: JQU52_01340, JQU52_07470.
(S)-3-Hydroxybutanoyl-CoA <=> Acetoacetyl-CoA. (S)-3-Hydroxybutanoyl-CoA + NAD+ <=> Acetoacetyl-CoA + NADH + H+ (R01975, EC 1.1.1.35). Catalysed by 3-hydroxyacyl-CoA dehydrogenase: JQU52_02655.
Acetoacetyl-CoA <=> Acetyl-CoA. 2 Acetyl-CoA <=> CoA + Acetoacetyl-CoA (R00238, EC 2.3.1.9). Catalysed by acetyl-CoA C-acetyltransferase: JQU52_07180.
Pyruvate => Phosphoenolpyruvate. ATP + Pyruvate + H2O <=> AMP + Phosphoenolpyruvate + Orthophosphate (R00199, EC 2.7.9.2). Catalysed by pyruvate, water dikinase: ppsA (JQU52_10490).
Acetoacetyl-CoA <=> (R)-3-Hydroxybutanoyl-CoA. (R)-3-Hydroxybutanoyl-CoA + NADP+ <=> Acetoacetyl-CoA + NADPH + H+ (R01977, EC 1.1.1.36). Catalysed by acetoacetyl-CoA reductase: phbB (JQU52_14105).
Hydrogen peroxide => Oxygen. 2 Hydrogen peroxide <=> Oxygen + 2 H2O (R00009, EC 1.11.1.6). Catalysed by catalase: JQU52_13020.
Acetate => Acetyl-CoA. ATP + Acetate + CoA <=> AMP + Diphosphate + Acetyl-CoA (R00235, EC 6.2.1.1). Catalysed by acetyl-CoA synthetase: acs (JQU52_10915).
Formate + Tetrahydrofolate => 10-Formyltetrahydrofolate. Tetrahydrofolate + Formate + ATP <=> ADP + Orthophosphate + 10-Formyltetrahydrofolate (R00943, EC 6.3.4.3). Catalysed by formate--tetrahydrofolate ligase: JQU52_14220.
10-Formyltetrahydrofolate => 5,10-Methenyltetrahydrofolate. 5,10-Methenyltetrahydrofolate + H2O <=> 10-Formyltetrahydrofolate + H+ (R01655, EC 3.5.4.9). Catalysed by methylenetetrahydrofolate dehydrogenase (NADP+) / methenyltetrahydrofolate cyclohydrolase: folD (JQU52_03835).
5,10-Methenyltetrahydrofolate => 5,10-Methylenetetrahydrofolate. 5,10-Methylenetetrahydrofolate + NADP+ <=> 5,10-Methenyltetrahydrofolate + NADPH (R01220, EC 1.5.1.5). Catalysed by methylenetetrahydrofolate dehydrogenase (NADP+) / methenyltetrahydrofolate cyclohydrolase: folD.
5,10-Methylenetetrahydrofolate => 5-Methyltetrahydrofolate. 5-Methyltetrahydrofolate + NAD+ <=> 5,10-Methylenetetrahydrofolate + NADH + H+ (R07168, EC 1.5.1.54). Catalysed by methylenetetrahydrofolate reductase (NADH): metF (JQU52_03480).
3-Oxopropanoate => Acetyl-CoA. 3-Oxopropanoate + CoA + NAD+ <=> Acetyl-CoA + CO2 + NADH + H+ (R00705, EC 1.2.1.18, 1.2.1.27). Catalysed by malonate-semialdehyde dehydrogenase (acetylating) / methylmalonate-semialdehyde dehydrogenase: JQU52_12050.
3-Oxopropanoate => Acetyl-CoA. 3-Oxopropanoate + CoA + NADP+ <=> Acetyl-CoA + CO2 + NADPH + H+ (R00706, EC 1.2.1.18). Catalysed by malonate-semialdehyde dehydrogenase (acetylating) / methylmalonate-semialdehyde dehydrogenase: JQU52_12050.
(S)-Malate <=> Pyruvate + CO2. (S)-Malate + NADP+ <=> Pyruvate + CO2 + NADPH + H+ (R00216, EC 1.1.1.40). Catalysed by malate dehydrogenase (oxaloacetate-decarboxylating)(NADP+): JQU52_12630.
D-Ribose 5-phosphate <=> 5-Phospho-alpha-D-ribose 1-diphosphate. ATP + D-Ribose 5-phosphate <=> AMP + 5-Phospho-alpha-D-ribose 1-diphosphate (R01049, EC 2.7.6.1). Catalysed by ribose-phosphate pyrophosphokinase: JQU52_09695.
Pyruvate => Acetyl-CoA. Pyruvate + CoA + NAD+ <=> Acetyl-CoA + CO2 + NADH + H+ (R00209, EC 1.2.1.104). Catalysed by pyruvate dehydrogenase E1 component: aceE (JQU52_11280); dihydrolipoyl dehydrogenase: lpdA, JQU52_09760; pyruvate dehydrogenase E2 component (dihydrolipoyllysine-residue acetyltransferase): aceF (JQU52_11285).
2-Oxoglutarate => Succinyl-CoA. 2-Oxoglutarate + CoA + NAD+ <=> Succinyl-CoA + CO2 + NADH + H+ (R08549, EC 1.2.1.105). Catalysed by 2-oxoglutarate dehydrogenase E1 component: JQU52_08440; dihydrolipoyl dehydrogenase: lpdA, JQU52_09760; 2-oxoglutarate dehydrogenase E2 component (dihydrolipoamide succinyltransferase): odhB.
alpha-D-Glucose 6-phosphate <=> beta-D-Fructose 6-phosphate (R02740, EC 5.3.1.9). Catalysed by glucose-6-phosphate isomerase: pgi.
L-Serine => Ammonia + Pyruvate. L-Serine <=> Pyruvate + Ammonia (R00220, EC 4.3.1.17, 4.3.1.19). Catalysed by L-serine dehydratase: JQU52_09815; threonine dehydratase: ilvA (JQU52_12720).
Ammonia => Carbamoyl phosphate. ATP + Ammonia + HCO3- <=> ADP + Carbamoyl phosphate + H2O (R00150, EC 2.7.2.2). Catalysed by carbamate kinase: arcC (JQU52_02930).
Formate => CO2. Formate + NAD+ <=> H+ + CO2 + NADH (R00519, EC 1.17.1.9). Catalysed by formate dehydrogenase major subunit: fdnG (JQU52_04320); formate dehydrogenase iron-sulfur subunit: fdxH (JQU52_04325); formate dehydrogenase subunit gamma: JQU52_04330.
D-Gluconic acid => 6-Phospho-D-gluconate. ATP + D-Gluconic acid <=> ADP + 6-Phospho-D-gluconate (R01737, EC 2.7.1.12). Catalysed by gluconokinase: JQU52_12765.
Formaldehyde => Formate. S-Formylglutathione + H2O <=> Formate + Glutathione (R00527, EC 3.1.2.12). Catalysed by S-formylglutathione hydrolase: fghA (JQU52_02875).
Formaldehyde => Formate. S-(Hydroxymethyl)glutathione + NAD+ <=> S-Formylglutathione + NADH + H+ (R06983, EC 1.1.1.284). Catalysed by S-(hydroxymethyl)glutathione dehydrogenase / alcohol dehydrogenase: JQU52_02920.

Name of this pathway: Carbon metabolism - Paralysiella testudinis
KEGG pathway ptes01200
Class: Pathway map

Carbon metabolism is the most basic aspect of life. This map presents an overall view of central carbon metabolism, where the number of carbons is shown for each compound denoted by a circle, excluding a cofactor (CoA, CoM, THF, or THMPT) that is replaced by an asterisk. The map contains carbon utilization pathways of glycolysis (map00010), pentose phosphate pathway (map00030), and citrate cycle (map00020), and six known carbon fixation pathways (map00710 and map00720) as well as some pathways of methane metabolism (map00680). The six carbon fixation pathways are: (1) reductive pentose phosphate cycle (Calvin cycle) in plants and cyanobacteria that perform oxygenic photosynthesis, (2) reductive citrate cycle in photosynthetic green sulfur bacteria and some chemolithoautotrophs, (3) 3-hydroxypropionate bi-cycle in photosynthetic green nonsulfur bacteria, two variants of 4-hydroxybutyrate pathways in Crenarchaeota called (4) hydroxypropionate-hydroxybutyrate cycle and (5) dicarboxylate-hydroxybutyrate cycle, and (6) reductive acetyl-CoA pathway in methanogenic bacteria.

[Modules complete in this genome]
Cysteine biosynthesis, serine => cysteine (M00021)
Citrate cycle, first carbon oxidation, oxaloacetate => 2-oxoglutarate (M00010)
Citrate cycle, second carbon oxidation, 2-oxoglutarate => oxaloacetate (M00011)
Glyoxylate cycle (M00012)
Pentose phosphate pathway (Pentose phosphate cycle) (M00004)
PRPP biosynthesis, ribose-5P => PRPP (M00005)
Pentose phosphate pathway, oxidative phase, glucose-6P => ribulose-5P (M00006)
Pentose phosphate pathway, non-oxidative phase, fructose-6P => ribose-5P (M00007)
Entner-Doudoroff pathway, glucose-6P => glyceraldehyde-3P + pyruvate (M00008)
Citrate cycle (TCA cycle, Krebs cycle) (M00009)
Glycine cleavage system (M00621)
Phosphate acetyltransferase-acetate kinase pathway, acetyl-CoA => acetate (M00579)
CAM (Crassulacean acid metabolism), dark (M00168)
Pyruvate oxidation, pyruvate => acetyl-CoA (M00307)
Methylcitrate cycle (M00982)
